One subsystem of Gut microbiome atlas model msp_1101, a genome-scale metabolic model of [Firmicutes] bacterium CAG:631 (metagenomic species pangenome msp_1101): 13 reactions.
The model file names no subsystems; reactions are grouped by the subsystem or pathway that their identifiers have in BiGG, VMH, KEGG or MetaCyc, so a group may be only a fragment of its pathway.

1. 5-Aminolevulinate hydro-lyase(adding 5-aminolevulinate and, EC 4.2.1.24
   2 5-Aminolevulinate → 2 H2O + H+ + Porphobilinogen  (cytosol)

2. Porphobilinogen ammonia-lyase (polymerizing), EC 2.5.1.61, 4.3.1.8
   H2O + 4 Porphobilinogen → 4 NH3 + Hydroxymethylbilane  (cytosol)

3. Hydroxymethylbilane hydro-lyase(cyclizing), EC 4.2.1.75
   Hydroxymethylbilane ⇌ H2O + UroporphyrinogenIII  (cytosol)

4. Uroporphyrinogen-III carboxy-lyase, EC 4.1.1.37
   4 H+ + UroporphyrinogenIII ⇌ 4 CO2 + CoproporphyrinogenIII  (cytosol)

5. Coproporphyrinogen:oxygen oxidoreductase(decarboxylating), EC 1.3.3.3
   O2 + 2 H+ + CoproporphyrinogenIII → 2 H2O + 2 CO2 + ProtoporphyrinogenIX  (cytosol)

6. coproporphyrinogen-III:S-adenosyl-L-methionine, EC 1.3.99.22
   2 S-Adenosyl-L-methionine + CoproporphyrinogenIII ⇌ 2 CO2 + 2 L-Methionine + ProtoporphyrinogenIX + 2 5'-Deoxyadenosine  (cytosol)

7. Chlorophyllide-a:NADP+ 7,8-oxidoreductase, EC 1.3.1.33
   NADP + Chlorophyllide ⇌ NADPH + 2 H+ + Protochlorophyllide  (cytosol)

8. Uroporphyrinogen I carboxy-lyase, EC 4.1.1.37
   4 H+ + UroporphyrinogenI ⇌ 4 CO2 + CoproporphyrinogenI  (cytosol)

9. S-adenosyl-L-methionine:precorrin-4 C11 methyltransferase, EC 2.1.1.133
   S-Adenosyl-L-methionine + Precorrin 4 ⇌ S-Adenosyl-homocysteine + H+ + Precorrin 5  (cytosol)

10. cobalt-precorrin-4 methyltransferase, EC 2.1.1.133
   S-Adenosyl-L-methionine + Cobalt-precorrin 4 ⇌ S-Adenosyl-homocysteine + Cobalt-precorrin 5  (cytosol)

11. Adenosylcobalamin 5'-phosphate synthase, EC 2.7.8.26
   alpha-Ribazole + Adenosylcobinamide-GDP ⇌ GMP + Calomide  (cytosol)

12. chlorophyllide-a:NADP+ 7,8-oxidoreductase, EC 1.3.1.33
   NADP + Divinyl chlorophyllide a ⇌ NADPH + 2 H+ + Divinylprotochlorophyllide  (cytosol)

13. L-Glutamate:tRNA(Glu) ligase (AMP-forming), EC 6.1.1.17, 6.1.1.24
   ATP + L-Glutamate + H+ + tRNA-Glu → PPi + AMP + L-Glutamyl-tRNA-Glu  (cytosol)

Subsystem: Porphyrin and chlorophyll metabolism